Butanoate metabolism in Rhodococcus equi ATCC 33707
Subsystem of AGORA2 Rhodococcus equi ATCC 33707, a genome-scale metabolic model of Rhodococcus equi ATCC 33707, version 2.01. It holds 14 reactions and 47 genes.

- H+ + trans-Hex-2-enoyl-CoA + NADH <-> Hexanoyl-CoA (n-C6:0CoA) + NAD+ in the cytosol. acyl-CoA dehydrogenase (hexanoyl-CoA) (EC 1.3.8.1), encoded by g.26854.CDS.4861 or g.26854.CDS.910. MetaNetX MNXR413.
- Butanal + CoA + NAD+ <-> Butanoyl-CoA + H+ + NADH in the cytosol. Butanal:NAD+ oxidoreductase (EC 1.2.1.10, 1.2.1.57, 1.2.1.87), no gene assigned.
- crotonoyl-CoA(4-) + H+ + NADH <-> Butanoyl-CoA + NAD+ in the cytosol. acyl-CoA dehydrogenase (butanoyl-CoA) (EC 1.3.8.1), encoded by ((g.26854.CDS.910 or g.26854.CDS.4861)) or ((g.26854.CDS.4586 or g.26854.CDS.2038 or g.26854.CDS.2439 or g.26854.CDS.2942 or g.26854.CDS.4366 or g.26854.CDS.2231 or g.26854.CDS.1981 or g.26854.CDS.1178 or g.26854.CDS.3572 or g.26854.CDS.2251 or g.26854.CDS.1908 or g.26854.CDS.456 or g.26854.CDS.2290 or g.26854.CDS.1992 or g.26854.CDS.4505 or g.26854.CDS.393 or g.26854.CDS.3225 or g.26854.CDS.2971 or g.26854.CDS.418 or g.26854.CDS.1668 or g.26854.CDS.4188 or g.26854.CDS.2066 or g.26854.CDS.2 or g.26854.CDS.4604)). MetaNetX MNXR410.
- Butanoyl-CoA + FAD -> crotonoyl-CoA(4-) + FADH2 in the cytosol. acyl-CoA dehydrogenase (butanoyl-CoA), encoded by ((g.26854.CDS.2387 or g.26854.CDS.4111 or g.26854.CDS.2026)) or ((g.26854.CDS.2157 or g.26854.CDS.3380 or g.26854.CDS.569)).
- Butanoyl-CoA + phosphate <-> Butanoyl phosphate + CoA in the cytosol. Phosphate butyryltransferase (EC 2.3.1.19), no gene assigned. MetaNetX MNXR5821.
- ATP + Butyrate <-> ADP + Butanoyl phosphate in the cytosol. Butyrate kinase, reversible (EC 2.7.2.7), no gene assigned. MetaNetX MNXR6040.
- R R 2 3 Butanediol + NAD+ <-> (R)-Acetoin + H+ + NADH in the cytosol. R R butanediol dehydrogenase (EC 1.1.1.4), encoded by g.26854.CDS.138. MetaNetX MNXR79587.
- FAD + glutaryl-CoA(5-) + H+ -> crotonoyl-CoA(4-) + CO2 + FADH2 in the cytosol. glutaryl-CoA dehydrogenase (EC 1.3.8.6), encoded by g.26854.CDS.3902. MetaNetX MNXR83034.
- Hydroxymethylglutaryl-CoA -> Acetoacetate + Acetyl-CoA in the cytosol. Hydroxymethylglutaryl-CoA lyase (EC 4.1.3.4), encoded by g.26854.CDS.3213 or g.26854.CDS.4648 or g.26854.CDS.1104 or g.26854.CDS.2087. MetaNetX MNXR2984.
- Acetoacetyl-CoA + H+ + NADPH -> (S)-3-hydroxybutanoyl-CoA(4-) + NADP+ in the cytosol. acetoacetyl-CoA reductase reversible, encoded by ((g.26854.CDS.4553 or g.26854.CDS.908 or g.26854.CDS.3073 or g.26854.CDS.1066)) or ((g.26854.CDS.3073 or g.26854.CDS.908 or g.26854.CDS.4553 or g.26854.CDS.1066)).
- (S)-3-hydroxybutanoyl-CoA(4-) <-> (R)-3-hydroxybutanoyl-CoA(4-) in the cytosol. (S)-3-Hydroxybutanoyl-coa[c] 3-epimerase (EC 5.1.2.3), encoded by ((g.26854.CDS.551 or g.26854.CDS.452)) or ((g.26854.CDS.452 or g.26854.CDS.551)). MetaNetX MNXR6494.
- (S,S)-2,3-Butanediol + NAD+ <-> (S)-Acetoin + H+ + NADH in the cytosol. (S,S)-Butane-2,3-diol:NAD+ oxidoreductase (EC 1.1.1.76), encoded by g.26854.CDS.138. MetaNetX MNXR7182.
- H2O + NAD+ + Succinic semialdehyde <-> 2 H+ + NADH + Succinate in the cytosol. succinate-semialdehyde dehydrogenase (NAD), reversible (EC 1.2.1.16, 1.2.1.24), encoded by g.26854.CDS.1381. MetaNetX MNXR4909.
- H2O + NADP+ + Succinic semialdehyde <-> 2 H+ + NADPH + Succinate in the cytosol. succinate-semialdehyde dehydrogenase (NADP), reversible (EC 1.2.1.16), encoded by g.26854.CDS.3045 or g.26854.CDS.350 or g.26854.CDS.1381. MetaNetX MNXR4910.